One subsystem of Path2Models BMID000000140985, a genome-scale metabolic model of Sorangium cellulosum (strain So ce56): 3 reactions and 3 genes.
The model assigns no subsystems; reactions are grouped by the KEGG pathway of their KEGG reaction, so a group may be only a fragment of its pathway. Arrows are two-way because the pipeline did not curate directions.

1. phosphoenolpyruvate 2,3-phosphonomutase, EC 5.4.2.9
   H(+) + phosphoenolpyruvate <-> 3-phosphonatopyruvate  (intracellular)
   Genes: sce7305

2. acetyl-CoA:demethylphosphinothricin N-acetyltransferase, EC 2.3.1.-
   H(+) + CoA + N-acetyl demethylphosphinothricin <-> acetyl-CoA(4-) + demethyl-phosphinothricin  (intracellular)
   Genes: sce5627

3. (2-Aminoethyl)phosphonate:pyruvate aminotransferase, EC 2.6.1.37
   (2-aminoethyl)phosphonic acid zwitterion + pyruvate <-> L-alanine zwitterion + phosphonoacetaldehyde  (intracellular)
   Genes: sce4777

Subsystem: Phosphonate and phosphinate metabolism